One subsystem of 1163741.3 (emmamglass/PATHGENN), a genome-scale metabolic model of Helicobacter pylori Shi169: 16 reactions and 21 genes.
The model file names no subsystems; reactions are grouped by the subsystem or pathway that their identifiers have in BiGG, VMH, KEGG or MetaCyc, so a group may be only a fragment of its pathway.
Gene identifiers with a prefix, such as lok:Loa_02491, appear to be sequence matches in KEGG and can belong to other species.

1. Acetyl-Coa Synthetase, EC 6.2.1.1
   ATP + CoA + Acetate => Acetyl-CoA + PPi + AMP + H+  (cytosol)
   Genes: lok:Loa_02491 or hhp:HPSH112_02285

2. pyruvate synthase, EC 1.2.7.-, 1.2.7.1
   2 Oxidizedferredoxin + CoA + Pyruvate <=> 2 Reducedferredoxin + CO2 + Acetyl-CoA + H+  (cytosol)
   Genes: hhq:HPSH169_05485 or hhp:HPSH112_04075 or hps:HPSH_05695 or hhp:HPSH112_04070 or hhq:HPSH169_05480 or hhp:HPSH112_05490

3. 2-Phospho-D-glycerate 2,3-phosphomutase, EC 5.4.2.1, 5.4.2.11, 5.4.2.12
   3-Phosphoglycerate <=> 2-Phospho-D-glycerate  (cytosol)
   Genes: hhq:HPSH169_04970

4. 14-3-2-protein, EC 4.2.1.11
   2-Phospho-D-glycerate <=> Phosphoenolpyruvate + H2O  (cytosol)
   Genes: hhq:HPSH169_00750

5. ATP:alpha-D-glucose 6-phosphotransferase, EC 2.7.1.1, 2.7.1.2
   ALPHA-D-GLUCOSE + ATP <=> ADP + H+ + 6-O-phosphonato-alpha-D-glucopyranose  (cytosol)
   Genes: hhq:HPSH169_05440

6. RXN-6182, EC 5.3.1.9
   6-O-phosphonato-alpha-D-glucopyranose <=> 6-O-phosphonato-beta-D-fructofuranose  (cytosol)
   Genes: hhq:HPSH169_05780

7. D-fructose 1,6-diphosphatase, EC 3.1.3.11
   H2O + 1,6-di-O-phosphonato-beta-D-fructofuranose <=> Phosphate + 6-O-phosphonato-beta-D-fructofuranose  (cytosol)
   Genes: hhq:HPSH169_07675

8. Glucokinase, EC 2.7.1.1, 2.7.1.2
   beta-D-Glucose + ATP <=> ADP + H+ + beta-D-Glucose 6-phosphate  (cytosol)
   Genes: hhq:HPSH169_05440

9. Glucose-6-Phosphate Isomerase, EC 5.1.3.15, 5.3.1.9
   D-glucose-6-phosphate <=> beta-D-Glucose 6-phosphate  (cytosol)
   Genes: hhq:HPSH169_05780

10. Glucose-6-Phosphate Isomerase, EC 5.3.1.9
   beta-D-Glucose 6-phosphate <=> D-fructose-6-phosphate  (cytosol)
   Genes: hhq:HPSH169_05780

11. Phosphoglucomutase, EC 5.4.2.2, 5.4.2.5
   Glucose-1-phosphate <=> D-glucose-6-phosphate  (cytosol)
   Genes: hhq:HPSH169_06345 or stur:STURON_00823

12. 3-PGK, EC 2.7.2.3
   ATP + 3-Phosphoglycerate <=> ADP + 1,3-Bisphospho-D-glycerate  (cytosol)
   Genes: hhq:HPSH169_06685

13. 3-phosphoglyceraldehyde dehydrogenase, EC 1.2.1.12, 1.2.1.59
   NAD + Phosphate + Glyceraldehyde3-phosphate <=> NADH + H+ + 1,3-Bisphospho-D-glycerate  (cytosol)
   Genes: hhq:HPSH169_06690 or hhq:HPSH169_04675

14. 1,6-Diphosphofructose aldolase, EC 4.1.2.13
   1,6-di-O-phosphonato-beta-D-fructofuranose <=> Glycerone-phosphate + Glyceraldehyde3-phosphate  (cytosol)
   Genes: hhq:HPSH169_00855

15. Triosephosphate Isomerase, EC 5.3.1.1
   Glyceraldehyde3-phosphate <=> Glycerone-phosphate  (cytosol)
   Genes: hhq:HPSH169_00955

16. ALCOHOL-DEHYDROG-RXN, EC 1.1.1.1, 1.1.1.71
   Ethanol + NAD <=> NADH + H+ + Acetaldehyde  (cytosol)
   Genes: hya:HY04AAS1_1631

Genes: lok:Loa_02491, hhp:HPSH112_02285, hhq:HPSH169_05485, hhp:HPSH112_04075, hps:HPSH_05695, hhp:HPSH112_04070, hhq:HPSH169_05480, hhp:HPSH112_05490, hhq:HPSH169_05780, hhq:HPSH169_00750, hhq:HPSH169_04970, hhq:HPSH169_05440, hhq:HPSH169_06345, stur:STURON_00823, hhq:HPSH169_00955, hhq:HPSH169_06685, hhq:HPSH169_00855, hhq:HPSH169_07675, hya:HY04AAS1_1631, hhq:HPSH169_06690, hhq:HPSH169_04675

Subsystem: Glycolysis / Gluconeogenesis